One subsystem of The Consensus Genome-Scale Metabolic Model of Yeast (hongzhonglu/digital_cell_course), a genome-scale metabolic model of Saccharomyces cerevisiae S288C: 15 reactions and 3 genes.

reaction | equation | compartment | EC | gene rule | PMID
GDP-mannose antiport | GDP-alpha-D-mannose [cytoplasm] + GMP [Golgi] -> GDP-alpha-D-mannose [Golgi] + GMP [cytoplasm] | several | - | VRG4 | 9395539
GDP-alpha-D-mannose transport | GDP-alpha-D-mannose [cytoplasm] <-> GDP-alpha-D-mannose [Golgi] | several | - | VRG4 | -
UDPgalactose transport | UDP-D-galactose [cytoplasm] -> UDP-D-galactose [Golgi] | several | - | HUT1 | 11284009
GDP transport | GDP [Golgi] <-> GDP [cytoplasm] | several | - | - | -
H+ diffusion | H+ [cytoplasm] <-> H+ [Golgi] | several | - | - | -
water diffusion | H2O [cytoplasm] <-> H2O [Golgi] | several | - | - | -
ceramide transport | ceramide backbone [Golgi] -> ceramide backbone [cytoplasm] | several | - | - | -
inositol phosphomannosylinositol phosphoceramide transport | inositol phosphomannosylinositol phosphoceramide backbone [Golgi] -> inositol phosphomannosylinositol phosphoceramide backbone [cytoplasm] | several | - | - | -
inositol-P-ceramide transport | inositol-P-ceramide backbone [Golgi] -> inositol-P-ceramide backbone [cytoplasm] | several | - | - | -
mannosylinositol phosphorylceramide transport | mannosylinositol phosphorylceramide backbone [Golgi] -> mannosylinositol phosphorylceramide backbone [cytoplasm] | several | - | - | -
Calcium-transporting ATPase 2 (EC 3.6.3.8) (Golgi Ca(2+)-ATPase) | H2O [Golgi] + Ca(2+) [cytoplasm] + ATP [Golgi] -> H+ [Golgi] + phosphate [Golgi] + Ca(2+) [Golgi] + ADP [Golgi] | several | 3.6.3.8 | PMR1 | -
phosphate transport | phosphate [cytoplasm] <-> phosphate [Golgi] | several | - | - | -
UDP transport | UDP [cytoplasm] <-> UDP [Golgi] | several | - | - | -
UMP transport | UMP [cytoplasm] <-> UMP [Golgi] | several | - | - | -
UDP-N-acetyl-alpha-D-glucosamine transport | UDP-N-acetyl-alpha-D-glucosamine [cytoplasm] <-> UDP-N-acetyl-alpha-D-glucosamine [Golgi] | several | - | - | -

Genes: VRG4, HUT1, PMR1

Subsystem: Transport [c, g]